complete metabolite info (LewisLabUCSD/celegans_reconciliation): Pentose phosphate pathway (indirect)
Organism: an organism or community that the file does not name
3 reactions and 5 genes.

1. ATP:sedoheptulose 7-phosphate (RC01844)
   L-Allo-threonine [cytosol] + D-Sorbitol [cytosol] <-> RX [nucleus] + Guanine [mitochondrion] + Adenosylcobalamin [nucleus]
   Genes: T25C8.1

2. ATP:Sedoheptulose 7-phosphate 1-phosphotransferase (RC01843)
   RX [nucleus] + L-Allo-threonine [cytosol] -> Guanine [mitochondrion] + Adenosylcobalamin [nucleus] + D-Ribulose 5-phosphate [nucleus]
   Genes: pfk-1.2 or pfk-1.1

3. Sedoheptulose 1,7-bisphosphate D-glyceraldehyde-3-phosphate-lyase (RC01829)
   D-Ribulose 5-phosphate [nucleus] <-> Dihydroxyacetone [nucleus] + L erythro 4 Hydroxyglutamate C5H8NO5 [mitochondrion]
   Genes: aldo-2 or aldo-1

Genes: pfk-1.2, pfk-1.1, aldo-2, aldo-1, T25C8.1